Biosynthesis of amino acids - Lactobacillus helveticus H9
KEGG pathway lhh01230
Organism: Lactobacillus helveticus H9 (Prokaryotes > Bacteria > Bacilli > Lactobacillus)
The steps and any description are KEGG's general ones. This genome's genes are matched to them by orthology.
Class: Pathway map

Lysine biosynthesis, acetyl-DAP pathway, aspartate => lysine (module M00525, complete in this genome)
1) L-Aspartate => 4-Phospho-L-aspartate. ATP + L-Aspartate <=> ADP + 4-Phospho-L-aspartate (R00480, EC 2.7.2.4). Catalysed by aspartate kinase: LBH_0753.
2) 4-Phospho-L-aspartate => L-Aspartate 4-semialdehyde. L-Aspartate 4-semialdehyde + Orthophosphate + NADP+ <=> 4-Phospho-L-aspartate + NADPH + H+ (R02291, EC 1.2.1.11). Catalysed by aspartate-semialdehyde dehydrogenase: LBH_0760.
3) L-Aspartate 4-semialdehyde => (2S,4S)-4-Hydroxy-2,3,4,5-tetrahydrodipicolinate. L-Aspartate 4-semialdehyde + Pyruvate <=> (2S,4S)-4-Hydroxy-2,3,4,5-tetrahydrodipicolinate + H2O (R10147, EC 4.3.3.7). Catalysed by 4-hydroxy-tetrahydrodipicolinate synthase: LBH_0757.
4) (2S,4S)-4-Hydroxy-2,3,4,5-tetrahydrodipicolinate => 2,3,4,5-Tetrahydrodipicolinate. 2,3,4,5-Tetrahydrodipicolinate + NAD+ + H2O <=> (2S,4S)-4-Hydroxy-2,3,4,5-tetrahydrodipicolinate + NADH + H+ (R04198, EC 1.17.1.8). Catalysed by 4-hydroxy-tetrahydrodipicolinate reductase: LBH_0758. Alternatively: 2,3,4,5-Tetrahydrodipicolinate + NADP+ + H2O <=> (2S,4S)-4-Hydroxy-2,3,4,5-tetrahydrodipicolinate + NADPH + H+ (R04199, EC 1.17.1.8). Catalysed by 4-hydroxy-tetrahydrodipicolinate reductase: LBH_0758.
5) 2,3,4,5-Tetrahydrodipicolinate => N-Acetyl-L-2-amino-6-oxopimelate. 2,3,4,5-Tetrahydrodipicolinate + Acetyl-CoA + H2O <=> N-Acetyl-L-2-amino-6-oxopimelate + CoA (R04364, EC 2.3.1.89). Catalysed by tetrahydrodipicolinate N-acetyltransferase: LBH_0755.
6) N-Acetyl-L-2-amino-6-oxopimelate => N6-Acetyl-LL-2,6-diaminoheptanedioate. N6-Acetyl-LL-2,6-diaminoheptanedioate + 2-Oxoglutarate <=> N-Acetyl-L-2-amino-6-oxopimelate + L-Glutamate (R04467, EC 2.6.1.-). Catalysed by aminotransferase: LBH_0759, LBH_0841.
7) N6-Acetyl-LL-2,6-diaminoheptanedioate => LL-2,6-Diaminoheptanedioate. N6-Acetyl-LL-2,6-diaminoheptanedioate + H2O <=> Acetate + LL-2,6-Diaminoheptanedioate (R02733, EC 3.5.1.47). Catalysed by N-acetyldiaminopimelate deacetylase: LBH_0756.
8) LL-2,6-Diaminoheptanedioate <=> meso-2,6-Diaminoheptanedioate (R02735, EC 5.1.1.7). Catalysed by diaminopimelate epimerase: dapF (LBH_0752).
9) meso-2,6-Diaminoheptanedioate => L-Lysine. meso-2,6-Diaminoheptanedioate <=> L-Lysine + CO2 (R00451, EC 4.1.1.20). Catalysed by diaminopimelate decarboxylase: LBH_0754.

Glycolysis, core module involving three-carbon compounds (module M00002, complete in this genome)
1) Glycerone phosphate <=> D-Glyceraldehyde 3-phosphate. D-Glyceraldehyde 3-phosphate <=> Glycerone phosphate (R01015, EC 5.3.1.1). Catalysed by triosephosphate isomerase (TIM): tpiA (LBH_0599).
2) D-Glyceraldehyde 3-phosphate <=> 3-Phospho-D-glyceroyl phosphate. D-Glyceraldehyde 3-phosphate + Orthophosphate + NAD+ <=> 3-Phospho-D-glyceroyl phosphate + NADH + H+ (R01061, EC 1.2.1.12). Catalysed by glyceraldehyde 3-phosphate dehydrogenase (phosphorylating): LBH_0597.
3) 3-Phospho-D-glyceroyl phosphate <=> 3-Phospho-D-glycerate. ATP + 3-Phospho-D-glycerate <=> ADP + 3-Phospho-D-glyceroyl phosphate (R01512, EC 2.7.2.3). Catalysed by phosphoglycerate kinase: pgk (LBH_0598).
4) 3-Phospho-D-glycerate <=> 2-Phospho-D-glycerate. 2-Phospho-D-glycerate <=> 3-Phospho-D-glycerate (R01518, EC 5.4.2.11). Catalysed by 2,3-bisphosphoglycerate-dependent phosphoglycerate mutase: gpmA (LBH_0158), LBH_0283.
5) 2-Phospho-D-glycerate <=> Phosphoenolpyruvate. 2-Phospho-D-glycerate <=> Phosphoenolpyruvate + H2O (R00658, EC 4.2.1.11). Catalysed by enolase 1/2/3: eno (LBH_0783).
6) Phosphoenolpyruvate => Pyruvate. ATP + Pyruvate <=> ADP + Phosphoenolpyruvate (R00200, EC 2.7.1.40). Catalysed by pyruvate kinase: LBH_0859.

Cysteine biosynthesis, serine => cysteine (module M00021, complete in this genome)
1) L-Serine => O-Acetyl-L-serine. L-Serine + Acetyl-CoA <=> O-Acetyl-L-serine + CoA (R00586, EC 2.3.1.30). Catalysed by serine O-acetyltransferase: LBH_1505.
2) O-Acetyl-L-serine + Hydrogen sulfide => L-Cysteine. O-Acetyl-L-serine + Hydrogen sulfide <=> L-Cysteine + Acetate (R00897, EC 2.5.1.47). Catalysed by cysteine synthase: LBH_1090.

Cysteine biosynthesis, methionine => cysteine (module M00609, partly present)
1) L-Methionine => S-Adenosyl-L-methionine. Orthophosphate + Diphosphate + S-Adenosyl-L-methionine <=> ATP + L-Methionine + H2O (R00177, EC 2.5.1.6). Catalysed by S-adenosylmethionine synthetase: LBH_1444.
2) S-Adenosyl-L-methionine => S-Adenosyl-L-homocysteine. Reaction R10404. No gene is listed for this step.
3) S-Adenosyl-L-homocysteine => S-Ribosyl-L-homocysteine. S-Adenosyl-L-homocysteine + H2O <=> S-Ribosyl-L-homocysteine + Adenine (R00194, EC 3.2.2.9). Catalysed by adenosylhomocysteine nucleosidase: LBH_0723.
4) S-Ribosyl-L-homocysteine => L-Homocysteine. S-Ribosyl-L-homocysteine <=> (S)-4,5-Dihydroxypentane-2,3-dione + L-Homocysteine (R01291, EC 4.4.1.21). Catalysed by S-ribosylhomocysteine lyase: LBH_1603.
5) L-Homocysteine => L-Cystathionine. Reaction R10305. No gene is listed for this step.
6) L-Cystathionine => L-Cysteine. Reaction R01001. No gene is listed for this step.

Serine biosynthesis, glycerate-3P => serine (module M00020, partly present)
1) 3-Phospho-D-glycerate <=> 3-Phosphonooxypyruvate. 3-Phospho-D-glycerate + NAD+ <=> 3-Phosphonooxypyruvate + NADH + H+ (R01513, EC 1.1.1.95). Catalysed by D-3-phosphoglycerate dehydrogenase / 2-oxoglutarate reductase: LBH_1232.
2) 3-Phosphonooxypyruvate <=> O-Phospho-L-serine. O-Phospho-L-serine + 2-Oxoglutarate <=> 3-Phosphonooxypyruvate + L-Glutamate (R04173, EC 2.6.1.52). Catalysed by phosphoserine aminotransferase: LBH_1233.
3) O-Phospho-L-serine => L-Serine. Reaction R00582. No gene is listed for this step.

Formaldehyde assimilation, ribulose monophosphate pathway (module M00345, partly present)
1) D-Ribulose 5-phosphate + Formaldehyde <=> D-arabino-Hex-3-ulose 6-phosphate. Reaction R05338. No gene is listed for this step.
2) D-arabino-Hex-3-ulose 6-phosphate <=> D-Fructose 6-phosphate. Reaction R05339. No gene is listed for this step.
3) D-Fructose 6-phosphate <=> D-Fructose 1,6-bisphosphate. ATP + D-Fructose 6-phosphate <=> ADP + D-Fructose 1,6-bisphosphate (R00756, EC 2.7.1.11). Catalysed by 6-phosphofructokinase 1: LBH_0858.
4) D-Fructose 1,6-bisphosphate <=> D-Glyceraldehyde 3-phosphate. D-Fructose 1,6-bisphosphate <=> Glycerone phosphate + D-Glyceraldehyde 3-phosphate (R01068, EC 4.1.2.13). Catalysed by fructose-bisphosphate aldolase, class II: LBH_1404.

Further reactions
- 3-Methyl-2-oxobutanoic acid <=> L-Valine. L-Valine + 2-Oxoglutarate <=> 3-Methyl-2-oxobutanoic acid + L-Glutamate (R01214, EC 2.6.1.42). Catalysed by branched-chain amino acid aminotransferase: LBH_1183.
- (S)-3-Methyl-2-oxopentanoic acid <=> L-Isoleucine. L-Isoleucine + 2-Oxoglutarate <=> (S)-3-Methyl-2-oxopentanoic acid + L-Glutamate (R02199, EC 2.6.1.42). Catalysed by branched-chain amino acid aminotransferase: LBH_1183.
- L-Cystathionine => L-Homocysteine. L-Cystathionine + H2O <=> L-Homocysteine + Ammonia + Pyruvate (R01286, EC 4.4.1.13). Catalysed by cysteine-S-conjugate beta-lyase: LBH_0637.
- L-Homocysteine => L-Methionine. 5-Methyltetrahydropteroyltri-L-glutamate + L-Homocysteine <=> Tetrahydropteroyltri-L-glutamate + L-Methionine (R04405, EC 2.1.1.14). Catalysed by 5-methyltetrahydropteroyltriglutamate--homocysteine methyltransferase: LBH_1604.
- 3-Dehydroquinate => 3-Dehydroshikimate. 3-Dehydroquinate <=> 3-Dehydroshikimate + H2O (R03084, EC 4.2.1.10). Catalysed by 3-dehydroquinate dehydratase I: aroD (LBH_1287).
- Carbamoyl phosphate + L-Ornithine => L-Citrulline. Carbamoyl phosphate + L-Ornithine <=> Orthophosphate + L-Citrulline (R01398, EC 2.1.3.3). Catalysed by ornithine carbamoyltransferase: arcB (LBH_1083).
- D-Xylulose 5-phosphate <=> D-Ribulose 5-phosphate. D-Ribulose 5-phosphate <=> D-Xylulose 5-phosphate (R01529, EC 5.1.3.1). Catalysed by ribulose-phosphate 3-epimerase: LBH_1159.
- D-Ribulose 5-phosphate <=> D-Ribose 5-phosphate. D-Ribose 5-phosphate <=> D-Ribulose 5-phosphate (R01056, EC 5.3.1.6). Catalysed by ribose 5-phosphate isomerase A: LBH_0493.
- D-Ribose 5-phosphate => 5-Phospho-alpha-D-ribose 1-diphosphate. ATP + D-Ribose 5-phosphate <=> AMP + 5-Phospho-alpha-D-ribose 1-diphosphate (R01049, EC 2.7.6.1). Catalysed by ribose-phosphate pyrophosphokinase: LBH_0112, LBH_0190.
- L-Aspartate => L-Asparagine. ATP + L-Aspartate + Ammonia <=> AMP + Diphosphate + L-Asparagine (R00483, EC 6.3.1.1). Catalysed by aspartate--ammonia ligase: LBH_1679.
- L-Aspartate => L-Asparagine. ATP + L-Aspartate + L-Glutamine + H2O <=> AMP + Diphosphate + L-Asparagine + L-Glutamate (R00578, EC 6.3.5.4). Catalysed by asparagine synthase (glutamine-hydrolysing): LBH_0136.
- L-Glutamate => L-Glutamine. ATP + L-Glutamate + Ammonia <=> ADP + Orthophosphate + L-Glutamine (R00253, EC 6.3.1.2). Catalysed by glutamine synthetase: LBH_1303.
- Glycine <=> L-Serine. 5,10-Methylenetetrahydrofolate + Glycine + H2O <=> Tetrahydrofolate + L-Serine (R00945, EC 2.1.2.1). Catalysed by glycine hydroxymethyltransferase: glyA (LBH_0211).
- O-Phospho-L-serine => L-Cysteine. O-Phospho-L-serine + Hydrogen sulfide <=> L-Cysteine + Orthophosphate (R07274, EC 2.5.1.47). Catalysed by cysteine synthase: LBH_1090.
- L-Leucine <=> 4-Methyl-2-oxopentanoate. L-Leucine + 2-Oxoglutarate <=> 4-Methyl-2-oxopentanoate + L-Glutamate (R01090, EC 2.6.1.42). Catalysed by branched-chain amino acid aminotransferase: LBH_1183.

Modules complete in this genome
- Cysteine biosynthesis, serine => cysteine (M00021)
- Glycolysis, core module involving three-carbon compounds (M00002)
- PRPP biosynthesis, ribose-5P => PRPP (M00005)
- Lysine biosynthesis, acetyl-DAP pathway, aspartate => lysine (M00525)
